Phosphatidylethanolamine Biosynthesis PE(16:0/20:4(5Z,8Z,11Z,14Z)) (SMP0015160, PW016032)

Organism: Homo sapiens
Category: Metabolite Pathway / Metabolic

Summary:
Phosphatidylethanolamines (PE) are a class of phospholipids that incorporate a phosphoric acid headgroup into a diacylglycerol backbone. They are the second most abundant phospholipid in eukaryotic cell membranes, and contrary to phosphatidylcholine, it is concentrated with phosphatidylserine in the cell membrane's inner leaflet. In Homo sapiens, there exist two phosphatidylethanolamine biosynthesis pathways. In the visualization, all enzymes that are dark green in colour are membrane-localized. The first pathway synthesizes phosphatidylethanolamine from ethanolamine via the Kennedy pathway. First, the cytosol-localized enzyme choline/ethanolamine kinase catalyzes the conversion of choline into phosphocholine. Second, choline-phosphate cytidylyltransferase, localized to the endoplasmic reticulum membrane, catalyzes the conversion of phosphocholine to CDP-choline. Last, choline/ethanolaminephosphotransferase catalyzes phosphatidylcholine biosynthesis from CDP-choline. It requires either magnesium or manganese ions as cofactors. Phosphatidylethanolamine is also synthesized from phosphatidylserine at the mitochondrial inner membrane by phosphatidylserine decarboxylase. Phosphatidylserine, itself, is synthesized using a base-exchange reaction with phosphatidylcholine. This reaction is catalyzed by phosphatidylserine synthase which is located in the endoplasmic reticulum membrane.

Proteins:
Phosphatidylserine synthase 1 (PTDSS1, P48651); Phosphatidylserine decarboxylase proenzyme (PISD, Q9UG56); Ethanolamine-phosphate cytidylyltransferase (PCYT2, Q99447); Choline/ethanolaminephosphotransferase 1 (CEPT1, Q9Y6K0); Choline kinase alpha (CHKA, P35790)

Metabolites:
Adenosine diphosphate; Adenosine triphosphate; CDP-Ethanolamine; Carbon dioxide; Choline; Cytidine monophosphate; Cytidine triphosphate; DG(16:0/20:4(5Z,8Z,11Z,14Z)/0:0); Ethanolamine; Hydrogen Ion; L-Serine; O-Phosphoethanolamine; PC(16:0/20:4(5Z,8Z,11Z,14Z)); PE(16:0/20:4(5Z,8Z,11Z,14Z)); PS(16:0/20:4(5Z,8Z,11Z,14Z)); Pyrophosphate

Steps:
1. Ethanolamine + Adenosine triphosphate => Adenosine diphosphate + Hydrogen Ion + O-Phosphoethanolamine; enzyme: Choline kinase alpha (CHKA); EC 2.7.1.82
2. Cytidine triphosphate + O-Phosphoethanolamine => CDP-Ethanolamine + Pyrophosphate; enzyme: Ethanolamine-phosphate cytidylyltransferase (PCYT2); EC 2.7.7.14
3. CDP-Ethanolamine + DG(16:0/20:4(5Z,8Z,11Z,14Z)/0:0) => Cytidine monophosphate + PE(16:0/20:4(5Z,8Z,11Z,14Z)); enzyme: Choline/ethanolaminephosphotransferase 1 (CEPT1)
4. L-Serine + PC(16:0/20:4(5Z,8Z,11Z,14Z)) => Choline + PS(16:0/20:4(5Z,8Z,11Z,14Z)); enzyme: Phosphatidylserine synthase 1 (PTDSS1); EC 2.7.8.-
5. PS(16:0/20:4(5Z,8Z,11Z,14Z)) => PE(16:0/20:4(5Z,8Z,11Z,14Z)) + Carbon dioxide; enzyme: Phosphatidylserine decarboxylase proenzyme (PISD)

Linked pathways:
Phosphatidylcholine Biosynthesis via PC(16:0/20:4(5Z,8Z,11Z,14Z))

References:
PMID 22791820, PMID 10893425, PMID 19915674, PMID 1618328, PMID 16554811, PMID 15489334, PMID 9083101, PMID 14702039